KBase model GCF_000023065.1: Streptomycin biosynthesis
Organism: Tolumonas auensis DSM 9187
6 reactions and 11 genes.
The model file names no subsystems; reactions are grouped by the subsystem or pathway that their identifiers have in BiGG, VMH, KEGG or MetaCyc, so a group may be only a fragment of its pathway.

- Glucose-1-phosphate + TTP ⇌ PPi + dTDPglucose in the cytosol. dTTP:alpha-D-glucose-1-phosphate thymidylyltransferase (EC 2.7.7.24), encoded by TOLA_RS12025 and TOLA_RS10375. KEGG R02328.
- dTDPglucose → H2O + dTDP-4-oxo-6-deoxy-D-glucose in the cytosol. dTDPglucose 4,6-hydro-lyase (EC 4.2.1.46), encoded by TOLA_RS10365 and TOLA_RS14635. KEGG R06513.
- dTDP-4-oxo-6-deoxy-D-glucose ⇌ dTDP-4-oxo-L-rhamnose in the cytosol. dTDP-4-dehydro-6-deoxy-D-glucose 3,5-epimerase (EC 5.1.3.13), encoded by TOLA_RS10370. KEGG R06514.
- NADP + dTDP-rhamnose ⇌ NADPH + H+ + dTDP-4-oxo-L-rhamnose in the cytosol. dTDP-6-deoxy-L-mannose:NADP+ 4-oxidoreductase (EC 1.1.1.133), encoded by TOLA_RS06550 and TOLA_RS14640 and TOLA_RS10380. KEGG R02777.
- H2O + Inositol 3-phosphate → Phosphate + L-Inositol in the cytosol. 1D-myo-Inositol 3-phosphate phosphohydrolase (EC 3.1.3.25), encoded by TOLA_RS10550. KEGG R01187.
- ATP + D-Glucose ⇌ ADP + H+ + D-glucose-6-phosphate in the cytosol. ATP:D-glucose 6-phosphotransferase (EC 2.7.1.1, 2.7.1.2), encoded by TOLA_RS09655 and TOLA_RS05255. KEGG R00299.

Genes: TOLA_RS10370, TOLA_RS10365, TOLA_RS14635, TOLA_RS12025, TOLA_RS10375, TOLA_RS10550, TOLA_RS09655, TOLA_RS05255, TOLA_RS06550, TOLA_RS14640, TOLA_RS10380